Vibrio cholerae O1 biovar eltor str. N16961 SEED model (ModelSEED/ProjectNotebooks): Methylcitrate cycle
Organism: Vibrio cholerae O1 biovar El Tor str. N16961
6 reactions and 5 genes.

1. (2S,3R)-3-Hydroxybutane-1,2,3-tricarboxylate hydro-lyase, EC 4.2.1.99
   Methylisocitrate ⇌ H2O + cis-2-Methylaconitate  (cytosol)
   Genes: peg.595

2. 2-Hydroxybutane-1,2,3-tricarboxylate hydro-lyase, EC 4.2.1.79
   2-Methylcitrate ⇌ H2O + cis-2-Methylaconitate  (cytosol)
   Genes: peg.1323

3. Propanoate:CoA ligase (AMP-forming), EC 6.2.1.1
   PPi + Propinol adenylate → ATP + H+ + Propionate  (cytosol)
   Genes: peg.4199

4. (2S,3R)-3-Hydroxybutane-1,2,3-tricarboxylate pyruvate-lyase, EC 4.1.3.30
   Methylisocitrate ⇌ Pyruvate + Succinate  (cytosol)
   Genes: peg.4351

5. Propinol adenylate:CoA ligase (AMP-forming), EC 6.2.1.1
   CoA + Propinol adenylate → AMP + Propionyl-CoA  (cytosol)
   Genes: peg.4199

6. 2-Methylcitrate oxaloacetate-lyase, EC 2.3.3.5
   H2O + Oxaloacetate + Propionyl-CoA → CoA + H+ + 2-Methylcitrate  (cytosol)
   Genes: peg.1322